AGORA 1.03 Edwardsiella tarda FL6-60: Urea cycle
Organism: Edwardsiella tarda FL6-60
7 reactions and 8 genes.

1. N-acetylglutamate synthase (ACGS), EC 2.3.1.1
   Acetyl-CoA + L-glutamate(1-) -> N-acetyl-L-glutamate(2-) + Coenzyme A + proton  (cytosol)
   Genes: 6666666.59001.peg.669

2. Acetylornithine deacetylase, reversible (ACODAr)
   N(2)-acetyl-L-ornithine + Water <-> acetate + Ornithine  (cytosol)
   Genes: 6666666.59001.peg.3296

3. ornithine carbamoyltransferase (OCBT), EC 2.1.3.3
   Carbamoyl phosphate + Ornithine <-> L-citrulline + proton + hydrogenphosphate  (cytosol)
   Genes: 6666666.59001.peg.2942

4. Ornithine Decarboxylase (ORNDC), EC 4.1.1.17
   proton + Ornithine -> carbon dioxide + Putrescine  (cytosol)
   Genes: 6666666.59001.peg.2851 or 6666666.59001.peg.2852 or 6666666.59001.peg.226 or 6666666.59001.peg.227

5. Spermidine Synthase (SPMS), EC 2.5.1.16
   S-Adenosylmethioninamine + Putrescine -> 5-Methylthioadenosine + proton + Spermidine  (cytosol)

6. N-acetyl-g-glutamyl-phosphate reductase (AGPR), EC 1.2.1.38
   2-acetamido-5-oxopentanoate + Nicotinamide adenine dinucleotide phosphate + hydrogenphosphate <-> N-acetyl-L-gamma-glutamyl phosphate(3-) + proton + Nicotinamide adenine dinucleotide phosphate - reduced  (cytosol)
   Genes: 6666666.59001.peg.3295

7. L-Glutamate 5-Semialdehyde Dehydratase (Spontaneous) (G5SADs)
   L-Glutamate 5-semialdehyde -> 1-Pyrroline-5-carboxylate + Water + proton  (cytosol)